A KEGG organism pathway
Organism: Bacillus thuringiensis serovar kurstaki YBT-1520 (Prokaryotes > Bacteria > Bacilli > Bacillus)
Genes are placed on KEGG's reference pathway by orthology. The organism may not use every step.
Only part of this genome's gene assignments is listed here.

Reaction sequence 1
(1) Acetyl-CoA <=> Acetyl phosphate. Acetyl-CoA + Orthophosphate <=> CoA + Acetyl phosphate (R00230, EC 2.3.1.8). Catalysed by phosphate acetyltransferase: eutD (YBT1520_28735).
(2) Acetyl phosphate <=> Acetate. ATP + Acetate <=> ADP + Acetyl phosphate (R00315, EC 2.7.2.1). Catalysed by acetate kinase: YBT1520_24495.

Further reactions
* L-Cysteine => 3-Sulfino-L-alanine. L-Cysteine + Oxygen <=> 3-Sulfino-L-alanine (R00893, EC 1.13.11.20). Catalysed by cysteine dioxygenase: YBT1520_16865.
* L-Cysteate => Taurine. L-Cysteate <=> Taurine + CO2 (R01682, EC 4.1.1.15). Catalysed by glutamate decarboxylase: YBT1520_17260.
* L-Glutamate => 2-Oxoglutarate. L-Glutamate + NAD+ + H2O <=> 2-Oxoglutarate + Ammonia + NADH + H+ (R00243, EC 1.4.1.2). Catalysed by glutamate dehydrogenase: YBT1520_08555.
* Taurine + Pyruvate <=> Sulfoacetaldehyde + L-Alanine (R05652, EC 2.6.1.77). Catalysed by taurine-pyruvate aminotransferase: YBT1520_09185.
* L-Alanine <=> Pyruvate. L-Alanine + NAD+ + H2O <=> Pyruvate + Ammonia + NADH + H+ (R00396, EC 1.4.1.1). Catalysed by alanine dehydrogenase: YBT1520_03290, YBT1520_24410.
* 3-Sulfino-L-alanine => Hypotaurine. 3-Sulfino-L-alanine <=> Hypotaurine + CO2 (R02466, EC 4.1.1.15). Catalysed by glutamate decarboxylase: YBT1520_17260.

Name of this pathway: Taurine and hypotaurine metabolism - Bacillus thuringiensis serovar kurstaki YBT-1520
KEGG pathway bthr00430
Class: Metabolism > Metabolism of other amino acids

Modules complete in this genome
* Phosphate acetyltransferase-acetate kinase pathway, acetyl-CoA => acetate (M00579)
